Methane metabolism in Dickeya dadantii (strain 3937)
Subsystem of Path2Models BMID000000141908, a genome-scale metabolic model of Dickeya dadantii (strain 3937). It holds 29 reactions and 75 genes.
The model assigns no subsystems; reactions are grouped by the KEGG pathway of their KEGG reaction, so a group may be only a fragment of its pathway. Arrows are two-way because the pipeline did not curate directions.

- D-fructofuranose 1,6-bisphosphate(4-) <=> D-glyceraldehyde 3-phosphate + glycerone phosphate in the intracellular. D-fructose-1,6-bisphosphate D-glyceraldehyde-3-phosphate-lyase (glycerone-phosphate-forming) (EC 4.1.2.13), encoded by Dda3937_00413 or MetaCyc_GHFQ_4037_MONOMER.
- H(+) + ADP + glycerone phosphate <=> ATP + glycerone in the intracellular. ATP:glycerone phosphotransferase (EC 2.7.1.29), no gene assigned.
- H(+) + D-fructofuranose 1,6-bisphosphate(4-) + ADP <=> ATP + beta-D-fructofuranose 6-phosphate(2-) in the intracellular. ATP:D-fructose-6-phosphate 1-phosphotransferase (EC 2.7.1.11), encoded by Dda3937_03867 or Dda3937_00427 or Dda3937_03875 or MetaCyc_GHFQ_175_MONOMER.
- H2O + D-fructofuranose 1,6-bisphosphate(4-) <=> beta-D-fructofuranose 6-phosphate(2-) + phosphate in the intracellular. D-Fructose-1,6-bisphosphate 1-phosphohydrolase (EC 3.1.3.11), encoded by Dda3937_00427 or Dda3937_03875 or Dda3937_03867 or MetaCyc_GHFQ_1427_MONOMER or MetaCyc_GHFQ_183_MONOMER or MetaCyc_GHFQ_4051_MONOMER.
- 2-oxoglutarate + O-phospho-L-serine <=> 3-phospho-hydroxypyruvate + L-glutamate in the intracellular. 3-Phosphoserine:2-oxoglutarate aminotransferase (EC 2.6.1.52), encoded by Dda3937_01041 or Dda3937_04327 or MetaCyc_GHFQ_2103_MONOMER or MetaCyc_GHFQ_4602_MONOMER.
- H(+) + NADH(2-) + 3-phospho-hydroxypyruvate <=> 3-phospho-D-glycerate + NAD(+) in the intracellular. 3-Phospho-D-glycerate:NAD+ 2-oxidoreductase (EC 1.1.1.95), encoded by Dda3937_00407 or Dda3937_00861 or MetaCyc_GHFQ_1081_MONOMER or MetaCyc_GHFQ_1706_MONOMER or MetaCyc_GHFQ_4031_MONOMER or MetaCyc_GHFQ_4075_MONOMER.
- 3-phospho-D-glycerate <=> 2-phospho-D-glycerate in the intracellular. 2-Phospho-D-glycerate 2,3-phosphomutase (EC 5.4.2.1, 5.4.2.4), encoded by Dda3937_00399 or Dda3937_03989 or MetaCyc_GHFQ_1411_MONOMER or MetaCyc_GHFQ_4022_MONOMER.
- H2O + phosphoenolpyruvate <=> 2-phospho-D-glycerate in the intracellular. 2-phospho-D-glycerate hydro-lyase (phosphoenolpyruvate-forming) (EC 4.2.1.11), encoded by Dda3937_00198 or MetaCyc_GHFQ_805_MONOMER or MetaCyc_GHFQ_3717_MONOMER.
- H(+) + 2-phospho-D-glycerate + ADP <=> D-glycerate + ATP in the intracellular. ATP:(R)-glycerate 2-phosphotransferase (EC 2.7.1.165, 2.7.1.31), encoded by MetaCyc_GHFQ_3723_MONOMER.
- H(+) + NADH(2-) + 3-hydroxypyruvate <=> D-glycerate + NAD(+) in the intracellular. D-Glycerate:NAD+ 2-oxidoreductase (EC 1.1.1.26, 1.1.1.29, 1.1.1.79, 1.1.1.81), encoded by Dda3937_03024.
- H(+) + NADH(2-) + oxaloacetate <=> NAD(+) + (S)-malate in the intracellular. (S)-malate:NAD+ oxidoreductase (EC 1.1.1.299, 1.1.1.37, 1.1.1.38), encoded by Dda3937_03529 or MetaCyc_GHFQ_631_MONOMER.
- formate + NAD(+) <=> NADH(2-) + CO(2) in the intracellular. Formate:NAD+ oxidoreductase (EC 1.2.1.2), encoded by Dda3937_00742 or Dda3937_01829 or Dda3937_01830 or Dda3937_01831 or Dda3937_02961 or Dda3937_02962 or Dda3937_02963 or MetaCyc_GHFQ_1598_MONOMER or MetaCyc_GHFQ_1695_MONOMER or MetaCyc_GHFQ_1696_MONOMER or MetaCyc_GHFQ_1697_MONOMER or MetaCyc_GHFQ_2707_MONOMER or MetaCyc_GHFQ_3099_MONOMER or MetaCyc_GHFQ_3100_MONOMER or MetaCyc_GHFQ_3101_MONOMER or MetaCyc_GHFQ_4549_MONOMER.
- H(+) + oxaloacetate + phosphate <=> CO(2) + H2O + phosphoenolpyruvate in the intracellular. phosphate:oxaloacetate carboxy-lyase (adding phosphate;phosphoenolpyruvate-forming) (EC 4.1.1.31), encoded by Dda3937_02057 or Dda3937_00356.
- H(+) + CO(2) + reduced ferredoxin + acetyl-CoA(4-) <=> CoA + oxidized ferredoxin + pyruvate in the intracellular. pyruvate:ferredoxin 2-oxidoreductase (CoA-acetylating) (EC 1.2.7.-, 1.2.7.1), encoded by Dda3937_03096 or Dda3937_03097 or Dda3937_03098 or Dda3937_03350 or Dda3937_01176 or Dda3937_02153 or MetaCyc_GHFQ_765_MONOMER.
- H2O + pyruvate + ATP <=> 2 H(+) + AMP + phosphoenolpyruvate + phosphate in the intracellular. ATP:pyruvate,water phosphotransferase (EC 2.7.9.2), encoded by Dda3937_03524 or Dda3937_03576 or Dda3937_04619 or MetaCyc_GHFQ_2780_MONOMER.
- formate + NADP(+) <=> CO(2) + NADPH in the intracellular. formate:NADP+ oxidoreductase (EC 1.2.1.2, 1.2.1.43), encoded by Dda3937_00742 or Dda3937_01829 or Dda3937_01830 or Dda3937_01831 or Dda3937_02961 or Dda3937_02962 or Dda3937_02963.
- H(+) + NADH(2-) + S-formylglutathionate(1-) <=> S-(hydroxymethyl)glutathione(1-) + NAD(+) in the intracellular. S-(hydroxymethyl)glutathione dehydrogenase (EC 1.-.-.-, 1.1.1.284), encoded by Dda3937_00069.
- formaldehyde + glutathione <=> S-(hydroxymethyl)glutathione(1-) in the intracellular. S-(hydroxymethyl)glutathione synthase (EC 4.4.1.22), no gene assigned.
- H(+) + NADH(2-) + formaldehyde <=> methanol + NAD(+) in the intracellular. methanol:NAD+ oxidoreductase (EC 1.1.1.244), encoded by Dda3937_00765 or Dda3937_03164.
- hydrogen peroxide + formaldehyde <=> methanol + dioxygen in the intracellular. Methanol:oxygen oxidereductase (EC 1.1.3.13), encoded by Dda3937_00765 or Dda3937_03164.
- 2 H(+) + 2 ferrocytochrome c + formaldehyde <=> methanol + 2 ferricytochrome c in the intracellular. methanol:ferricytochrome-c oxidoreductase (EC 1.1.2.7), encoded by Dda3937_00765 or Dda3937_03164.
- H2O + O-phospho-L-serine <=> L-serine + phosphate in the intracellular. O-phospho-L-serine phosphohydrolase (EC 3.1.3.2, 3.1.3.26, 3.1.3.3, 3.1.3.8), encoded by Dda3937_02676 or MetaCyc_GHFQ_513_MONOMER or MetaCyc_GHFQ_1155_MONOMER.
- (6R)-5,10-methylenetetrahydrofolate + H2O + glycine <=> L-serine + (6S)-5,6,7,8-tetrahydrofolate in the intracellular. 5,10-Methylenetetrahydrofolate:glycine hydroxymethyltransferase (EC 2.1.2.1), encoded by Dda3937_02384 or Dda3937_02308 or MetaCyc_GHFQ_3413_MONOMER.
- H2O + glycine + 5,10-methylenetetrahydromethanopterin(3-) <=> L-serine + 5,6,7,8-tetrahydromethanopterin(3-) in the intracellular. 5,10-methylenetetrahydromethanopterin:glycine hydroxymethyltransferase (EC 2.1.2.-, 2.1.2.1), encoded by Dda3937_02384.
- L-serine + glyoxylate <=> glycine + 3-hydroxypyruvate in the intracellular. L-Serine:glyoxylate aminotransferase (EC 2.6.1.45), encoded by Dda3937_02384.
- CoA + acetyl phosphate(2-) <=> acetyl-CoA(4-) + phosphate in the intracellular. acetyl-CoA:phosphate acetyltransferase (EC 2.3.1.8), encoded by Dda3937_04018 or MetaCyc_GHFQ_3148_MONOMER.
- diphosphate(3-) + AMP + acetyl-CoA(4-) <=> CoA + acetate + ATP in the intracellular. Acetate:CoA ligase (AMP-forming) (EC 6.2.1.1), encoded by Dda3937_02455 or MetaCyc_GHFQ_742_MONOMER.
- acetyl phosphate(2-) + ADP <=> acetate + ATP in the intracellular. ATP:acetate phosphotransferase (EC 2.7.2.1, 2.7.2.15), encoded by Dda3937_04019 or MetaCyc_GHFQ_3147_MONOMER.
- H2O + S-formylglutathionate(1-) <=> H(+) + formate + glutathione in the intracellular. S-Formylglutathione hydrolase (EC 3.1.2.12), encoded by Dda3937_00470.

Genes: Dda3937_00413, MetaCyc_GHFQ_4037_MONOMER, Dda3937_00198, MetaCyc_GHFQ_805_MONOMER, MetaCyc_GHFQ_3717_MONOMER, Dda3937_00399, Dda3937_03989, MetaCyc_GHFQ_1411_MONOMER, MetaCyc_GHFQ_4022_MONOMER, Dda3937_03867, Dda3937_00427, Dda3937_03875, MetaCyc_GHFQ_175_MONOMER, MetaCyc_GHFQ_1427_MONOMER, MetaCyc_GHFQ_183_MONOMER, MetaCyc_GHFQ_4051_MONOMER, Dda3937_02455, MetaCyc_GHFQ_742_MONOMER, Dda3937_03529, MetaCyc_GHFQ_631_MONOMER, Dda3937_00407, Dda3937_00861, MetaCyc_GHFQ_1081_MONOMER, MetaCyc_GHFQ_1706_MONOMER, MetaCyc_GHFQ_4031_MONOMER, MetaCyc_GHFQ_4075_MONOMER, Dda3937_01041, Dda3937_04327, MetaCyc_GHFQ_2103_MONOMER, MetaCyc_GHFQ_4602_MONOMER, Dda3937_02676, MetaCyc_GHFQ_513_MONOMER, MetaCyc_GHFQ_1155_MONOMER, Dda3937_02384, Dda3937_02308, MetaCyc_GHFQ_3413_MONOMER, Dda3937_03024, Dda3937_04018, MetaCyc_GHFQ_3148_MONOMER, Dda3937_04019, MetaCyc_GHFQ_3147_MONOMER, Dda3937_02057, Dda3937_00356, Dda3937_03524, Dda3937_03576, Dda3937_04619, MetaCyc_GHFQ_2780_MONOMER, Dda3937_00742, Dda3937_01829, Dda3937_01830, Dda3937_01831, Dda3937_02961, Dda3937_02962, Dda3937_02963, MetaCyc_GHFQ_1598_MONOMER, MetaCyc_GHFQ_1695_MONOMER, MetaCyc_GHFQ_1696_MONOMER, MetaCyc_GHFQ_1697_MONOMER, MetaCyc_GHFQ_2707_MONOMER, MetaCyc_GHFQ_3099_MONOMER, MetaCyc_GHFQ_3100_MONOMER, MetaCyc_GHFQ_3101_MONOMER, MetaCyc_GHFQ_4549_MONOMER, Dda3937_00470, Dda3937_00069, Dda3937_00765, Dda3937_03164, Dda3937_03096, Dda3937_03097, Dda3937_03098, Dda3937_03350, Dda3937_01176, Dda3937_02153, MetaCyc_GHFQ_765_MONOMER, MetaCyc_GHFQ_3723_MONOMER